Cardiolipin Biosynthesis CL(18:2(9Z,12Z)/22:5(7Z,10Z,13Z,16Z,19Z)/18:0/18:1(9Z)) (SMP0296805)

Organism: Mus musculus
Category: Metabolite Pathway / Metabolic

Summary
Cardiolipin (CL) is an important component of the inner mitochondrial membrane where it constitutes about 20% of the total lipid composition. It is essential for the optimal function of numerous enzymes that are involved in mitochondrial energy metabolism (Wikipedia). Cardiolipin biosynthesis occurs mainly in the mitochondria, but there also exists an alternative synthesis route for CDP-diacylglycerol that takes place in the endoplasmic reticulum. This second route may supplement this pathway. All membrane-localized enzymes are coloured dark green in the image. First, dihydroxyacetone phosphate (or glycerone phosphate) from glycolysis is used by the cytosolic enzyme glycerol-3-phosphate dehydrogenase [NAD(+)] to synthesize sn-glycerol 3-phosphate. Second, the mitochondrial outer membrane enzyme glycerol-3-phosphate acyltransferase esterifies an acyl-group to the sn-1 position of sn-glycerol 3-phosphate to form 1-acyl-sn-glycerol 3-phosphate (lysophosphatidic acid or LPA). Third, the enzyme 1-acyl-sn-glycerol-3-phosphate acyltransferase converts LPA into phosphatidic acid (PA or 1,2-diacyl-sn-glycerol 3-phosphate) by esterifying an acyl-group to the sn-2 position of the glycerol backbone. PA is then transferred to the inner mitochondrial membrane to continue cardiolipin synthesis. Fourth, magnesium-dependent phosphatidate cytidylyltransferase catalyzes the conversion of PA into CDP-diacylglycerol. Fifth, CDP-diacylglycerol--glycerol-3-phosphate 3-phosphatidyltransferase synthesizes phosphatidylglycerophosphate (PGP). Sixth, phosphatidylglycerophosphatase and protein-tyrosine phosphatase dephosphorylates PGP to form phosphatidylglycerol (PG). Last, cardiolipin synthase catalyzes the synthesis of cardiolipin by transferring a phosphatidyl group from a second CDP-diacylglycerol to PG. It requires a divalent metal cation cofactor.

References
PMID 3027100, PMID 3755721, PMID 3015943, PMID 1721057, PMID 16682971, PMID 16141072